One subsystem of AGORA2 Staphylococcus aureus subsp aureus TCH130, a genome-scale metabolic model of Staphylococcus aureus subsp aureus TCH130, version 2.01: 14 reactions and 13 genes.

reaction | equation | compartment | EC | gene rule | PMID
3,4-Dihydroxy-2-butanone-4-phosphate synthase | D-ribulose 5-phosphate(2-) => 3,4-dihydroxy-2-butanone 4-phosphate + Formate + H+ | cytosol | 4.1.99.12 | 548474.3.2079_6.peg | -
riboflavin synthase | 4-(1-D-Ribitylamino)-5-aminouracil + 3,4-dihydroxy-2-butanone 4-phosphate => 6,7-Dimethyl-8-(1-D-ribityl)lumazine + 2 H2O + phosphate | cytosol | 2.5.1.9 | 548474.3.2080_8.peg | -
riboflavin synthase | 2 6,7-Dimethyl-8-(1-D-ribityl)lumazine => 4-(1-D-Ribitylamino)-5-aminouracil + Riboflavin | cytosol | 2.5.1.9 | 548474.3.2078_10.peg | -
Riboflavin Kinase | ATP + Riboflavin => ADP + FMN + H+ | cytosol | 2.7.1.26 | 548474.3.1039_19_17.peg | -
FMN Adenylyltransferase | ATP + FMN + H+ => FAD + Diphosphate | cytosol | 2.7.7.2 | 548474.3.1039_19_17.peg | -
FMN reductase | FMN + H+ + NADH => Reduced FMN + NAD+ | cytosol | 1.5.1.29 | HMPREF0774_RS12705 | -
diaminohydroxyphosphoribosylaminopryrimidine deaminase (25drapp) | 2,5-Diamino-6-(ribosylamino)-4-(3H)-pyrimidinone 5-phosphate + H2O + H+ => 5-Amino-6-(5-phosphoribosylamino)uracil + Ammonium | cytosol | 3.5.4.26 | 548474.3.2077_2_5.peg | -
5-amino-6-(5-phosphoribosylamino)uracil reductase | 5-Amino-6-(5-phosphoribosylamino)uracil + H+ + NADPH => 5-Amino-6-(5-phosphoribitylamino)uracil + NADP+ | cytosol | 1.1.1.193 | 548474.3.2077_2_5.peg | -
pyrimidine phosphatase | 5-Amino-6-(5-phosphoribitylamino)uracil + H2O => 4-(1-D-Ribitylamino)-5-aminouracil + phosphate | cytosol | 3.1.3.- | 548474.3.1347.peg | -
Ferroxidase | 4 Fe2+ + 4 H+ + O2 => 4 Fe3+ + 2 H2O | cytosol | 1.16.3.1 | HMPREF0774_RS13435 | -
GTP cyclohydrolase II | GTP + 3 H2O => 2,5-Diamino-6-hydroxy-4-(5-phosphoribosylamino)-pyrimidine + Formate + 2 H+ + Diphosphate | cytosol | 3.5.4.25 | 548474.3.2079_6.peg | -
diaminohydroxyphosphoribosylaminopyrimidine deaminase | 2,5-Diamino-6-hydroxy-4-(5-phosphoribosylamino)-pyrimidine + H2O + H+ => 5-Amino-6-(5-phosphoribosylamino)uracil + Ammonium | cytosol | 3.5.4.26 | HMPREF0774_RS14505 and HMPREF0774_RS14505 | -
GTP diphosphokinase | ATP + GTP => AMP + Guanosine 3-diphosphate 5-triphosphate + H+ | cytosol | 2.7.6.5 | HMPREF0774_RS07525 or (HMPREF0774_RS05780 or HMPREF0774_RS10630) | -
5-Nucleotidase (dTMP) | H2O + NMN => phosphate + N-Ribosylnicotinamide | cytosol | 3.1.3.35, 3.1.3.5, 3.1.3.89 | HMPREF0774_RS04635 | -

Genes: 548474.3.2077_2_5.peg, 548474.3.2079_6.peg, HMPREF0774_RS14505, HMPREF0774_RS13435, 548474.3.1039_19_17.peg, HMPREF0774_RS12705, HMPREF0774_RS07525, HMPREF0774_RS05780, HMPREF0774_RS10630, HMPREF0774_RS04635, 548474.3.1347.peg, 548474.3.2080_8.peg, 548474.3.2078_10.peg

Subsystem: Vitamin B2 metabolism